One subsystem of AGORA 1.03 Staphylococcus capitis QN1, a genome-scale metabolic model of Staphylococcus capitis QN1: 5 reactions and 6 genes.

- NADH + 2 Nitric oxide + 2 O2 => H+ + NAD+ + 2 Nitrate in the cytosol. nitric oxide dioxygenase (EC 1.14.12.17), encoded by g.25284.CDS.2205.
- 2 H+ [cytosol] + Nitrate [cytosol] + Ubiquinol-8 [cytosol] => H2O [cytosol] + 2 H+ [extracellular space] + Nitrite [cytosol] + Ubiquinone-8 [cytosol]. Nitrate reductase (Ubiquinol-8), encoded by 1189311.3.peg.1399 and 1189311.3.peg.1400 and 1189311.3.peg.1401 and 1189311.3.peg.1402.
- 2 H+ [cytosol] + Menaquinol 8 [cytosol] + Nitrate [cytosol] => H2O [cytosol] + 2 H+ [extracellular space] + Menaquinone 8 [cytosol] + Nitrite [cytosol]. Nitrate reductase (Menaquinol-8), encoded by 1189311.3.peg.1399 and 1189311.3.peg.1400 and 1189311.3.peg.1401 and 1189311.3.peg.1402.
- H+ + NADPH + Nitrate => H2O + NADP+ + Nitrite in the cytosol. nitrate reductase NADPH, encoded by g.25284.CDS.257.
- NADPH + 2 Nitric oxide + 2 O2 => H+ + NADP+ + 2 Nitrate in the cytosol. nitric oxide dioxygenase (EC 1.14.12.17), encoded by g.25284.CDS.2205.

Genes: 1189311.3.peg.1399, 1189311.3.peg.1400, 1189311.3.peg.1401, 1189311.3.peg.1402, g.25284.CDS.2205, g.25284.CDS.257

Subsystem: Nitrogen metabolism